Steroid metabolism in Homo sapiens
Subsystem of blankName (saracardoso/Metabolic_Models), a genome-scale metabolic model of Homo sapiens. It holds 73 reactions and 92 genes.

- 3alpha,7alpha,12alpha-trihydroxy-5beta-cholest-24-enoyl-CoA + H2O -> (24R,25R)3alpha,7alpha,12alpha,24-tetrahydroxy-5beta-cholestanoyl-CoA in the mitochondria. MAR01644 (EC 4.2.1.107), encoded by ACAA1 and EHHADH and HSD17B4. PMID 10709654.
- (24R,25R)3alpha,7alpha,12alpha,24-tetrahydroxy-5beta-cholestanoyl-CoA + NAD+ <-> 3alpha,7alpha,12alpha-trihydroxy-5beta-24-oxocholestanoyl-CoA + H+ + NADH in the mitochondria. MAR01651 (EC 1.1.1.35, 1.1.1.211), encoded by HSD17B10 and HADHA and HADH. PMID 10709654.
- cholesterol-sulfate + H2O -> cholesterol + H+ + sulfate in the cytosol. MAR01920 (EC 3.1.6.2), encoded by STS. PMID 1606923, 10049998. Closed in the default model.
- cholesterol + STAR -> cholesterol-STAR in the cytosol. MAR01924, encoded by STARD7 or STARD8 or STARD13 or STAR or STARD9 or STARD4 or STARD5 or STARD6 or STARD10. PMID 15897605. Closed in the default model.
- cholesterol-STAR -> cholesterol + STAR in the mitochondria. MAR01926, no gene assigned. PMID 16973755. Closed in the default model.
- cholesterol + H+ + NADPH + O2 -> 22beta-hydroxycholesterol + H2O + NADP+ in the mitochondria. MAR01927 (EC 1.14.13.-), encoded by COQ6 or CYP2E1 or CYP4V2. PMID 9578606, 3024157. Closed in the default model.
- 22beta-hydroxycholesterol + H+ + NADPH + O2 -> 20alpha,22beta dihydroxycholesterol + H2O + NADP+ in the mitochondria. MAR01928 (EC 1.14.15.16), encoded by CYP11A1. PMID 3024157, 9578606. Closed in the default model.
- 20alpha,22beta dihydroxycholesterol + H+ + NADPH + O2 -> 2 H2O + isocaproic-aldehyde + NADP+ + pregnenolone in the mitochondria. MAR01929 (EC 1.14.15.16), encoded by CYP11A1. PMID 9578606, 3024157. Closed in the default model.
- cholesterol + H+ + NADPH + 2 O2 -> 2 H2O + isocaproic-aldehyde + NADP+ + pregnenolone in the mitochondria. MAR07935 (EC 1.14.15.6), encoded by CYP11A1.
- H+ + NADPH + O2 + pregnenolone -> 21-hydroxypregnenolone + H2O + NADP+ in the cytosol. Formation of 21-hydroxypregnenolone (EC 1.14.99.10), encoded by CYP21A2. Closed in the default model.
- 21-hydroxypregnenolone + NAD+ -> 11-deoxycorticosterone + H+ + NADH in the cytosol. Formation of 11-deoxycorticosterone (EC 1.1.1.145, 5.3.3.1), encoded by HSD3B1 or HSD3B2. Closed in the default model.
- 17alpha-hydroxypregnenolone + H+ + NADPH + O2 -> 17alpha,21-dihydroxypregnenolone + H2O + NADP+ in the cytosol. MAR01948 (EC 1.14.99.10), encoded by CYP21A2. Closed in the default model.
- 17alpha,21-dihydroxypregnenolone + NAD+ -> 11-deoxycortisol + H+ + NADH in the cytosol. MAR01949 (EC 1.1.1.145, 5.3.3.1), encoded by HSD3B1 or HSD3B2. Closed in the default model.
- cortisol + H2O + NADP+ -> 21-deoxycortisol + H+ + NADPH + O2 in the cytosol. MAR01990 (EC 1.14.99.10), encoded by CYP21A2. Closed in the default model.
- 21-deoxycortisol + H2O + NADP+ -> 11beta-hydroxyprogesterone + H+ + NADPH + O2 in the cytosol. MAR01991 (EC 1.14.99.9), encoded by CYP17A1. Closed in the default model.
- 11beta-hydroxyprogesterone + H+ + NADPH + O2 -> corticosterone + H2O + NADP+ in the cytosol. MAR01992 (EC 1.14.99.10), encoded by CYP21A2.
- 3alpha-hydroxy-5alpha-pregnan-20-one + NADP+ <-> 5alpha-pregnane-3,20-dione + H+ + NADPH in the cytosol. MAR02003 (EC 1.1.1.213), encoded by AKR1C2 or AKR1C1 or AKR1C3 or AKR1C4.
- 5alpha-pregnane-3,20-dione + NADP+ <-> H+ + NADPH + progesterone in the cytosol. MAR02002 (EC 1.3.1.30), encoded by SRD5A3 or SRD5A1 or SRD5A2.
- H+ + NADPH + O2 + progesterone -> 11beta-hydroxyprogesterone + H2O + NADP+ in the cytosol. MAR01993 (EC 1.14.15.4), encoded by CYP11B1 or CYP11B2.
- H+ + NADPH + O2 + progesterone -> 11-deoxycorticosterone + H2O + NADP+ in the cytosol. MAR02007 (EC 1.14.99.10), encoded by CYP21A2. PMID 3487786, 3038528.
- H+ + NADPH + progesterone -> 20alpha-hydroxy-4-pregnen-3-one + NADP+ in the cytosol. MAR07976, encoded by AKR1C1.
- 20alpha-hydroxy-4-pregnen-3-one + NAD+ -> H+ + NADH + progesterone in the cytosol. MAR10066, encoded by AKR1C1. PMID 11013348, 6935192, 10557352, 8172618. Closed in the default model.
- 5alpha-pregnane-3,20-dione + H+ + NADH <-> allopregnanolone + NAD+ in the cytosol. MAR02004 (EC 1.1.1.50), encoded by AKR1C4. PMID 12416991.
- allopregnanolone + H+ + NADH + O2 -> 21-hydroxyallopregnanolone + H2O + NAD+ in the cytosol. MAR02005 (EC 1.14.99.10), encoded by CYP21A2. PMID 12376740.
- 11-deoxycorticosterone + H+ + NADPH + O2 -> corticosterone + H2O + NADP+ in the mitochondria. MAR02009 (EC 1.14.15.4), encoded by CYP11B1 or CYP11B2. PMID 2592361, 1741400. Closed in the default model.
- corticosterone + H+ + NADPH + O2 -> 18-hydroxycorticosterone + H2O + NADP+ in the mitochondria. MAR02010 (EC 1.14.15.5), encoded by CYP11B2. PMID 2592361, 2256920. Closed in the default model.
- 18-hydroxycorticosterone + H+ + NADPH + O2 -> aldosterone + 2 H2O + NADP+ in the mitochondria. MAR02011 (EC 1.14.15.5), encoded by CYP11B2. PMID 2592361, 2256920. Closed in the default model.
- bilirubin + 2 UDP-glucuronate -> bilirubin-bisglucuronoside + 2 UDP in the endoplasmic reticulum. MAR04766 (EC 2.4.1.17), encoded by UGT2B10 or UGT2A3 or UGT2B28 or UGT3A1 or UGT2B4 or UGT1A6 or UGT3A2 or UGT2B7 or UGT2A1 or UGT2B15 or UGT2B17 or UGT2B11 or UGT1A5 or UGT1A9 or UGT1A1 or UGT1A8 or UGT1A10 or UGT1A3 or UGT1A7 or UGT1A4. PMID 10575553, 12920162, 16399341. Closed in the default model.
- 2 3,5-diiodo-L-tyrosine + H2O2 -> dehydroalanine + 2 H2O + thyroxine in the cytosol. MAR06795 (EC 1.11.1.8), encoded by TPO. Closed in the default model.
- 3,5-diiodo-L-tyrosine + 3-iodo-L-tyrosine + H2O2 -> dehydroalanine + 2 H2O + triiodothyronine in the cytosol. MAR06796 (EC 1.11.1.8), encoded by TPO. Closed in the default model.
- NAD+ + pregnenolone -> H+ + NADH + progesterone in the cytosol. MAR07930 (EC 5.3.3.1), encoded by HSD3B1 or HSD3B2. Closed in the default model.
- 11-deoxycorticosterone + H+ + NADPH + 2 O2 -> aldosterone + 2 H2O + NADP+ in the mitochondria. MAR07934 (EC 1.14.15.5), encoded by CYP11B2.
- 17alpha-hydroxypregnenolone + H+ + NADPH + 0.5 O2 -> acetaldehyde + dehydroepiandrosterone + H2O + NADP+ in the endoplasmic reticulum. MAR07936 (EC 1.14.99.9), encoded by CYP17A1.
- dehydroepiandrosterone + NAD+ -> 4-androstene-3,17-dione + H+ + NADH in the endoplasmic reticulum. MAR07954 (EC 5.3.3.1), encoded by HSD3B1 or HSD3B2. Closed in the default model.
- 4-androstene-3,17-dione + NADPH + 2 O2 -> estrone + formate + 2 H2O + NADP+ in the endoplasmic reticulum. MAR07940, encoded by CYP3A43 or CYP2D6 or CYP3A5 or CYP2C18 or CYP2E1 or CYP2J2 or CYP19A1 or CYP1B1 or CYP2C9 or CYP2C8 or CYP1A1 or CYP1A2 or CYP4B1 or CYP2U1 or CYP3A4 or CYP3A7 or CYP2S1 or CYP4F11 or CYP4Z1 or CYP4F12 or CYP4X1 or CYP4F8 or CYP2B6 or CYP2F1 or CYP2A13 or CYP2A7 or CYP2A6 or CYP3A7-CYP3A51P. Closed in the default model.
- estrone + UDP-glucuronate -> estrone-glucuronide + UDP in the endoplasmic reticulum. MAR07962 (EC 2.4.1.17), encoded by UGT1A1 or UGT1A8 or UGT1A10. Closed in the default model.
- estrone + H+ + NADH -> estradiol-17beta + NAD+ in the endoplasmic reticulum. MAR07968 (EC 1.1.1.62, 1.1.1.64), encoded by HSD17B6 or HSD17B2 or HSD17B1 or HSD17B7 or HSD17B12 or HSD17B11 or HSD17B8. Closed in the default model.
- estradiol-17beta + UDP-glucuronate -> estradiol-17beta 3-glucuronide + UDP in the endoplasmic reticulum. MAR07648 (EC 2.4.1.17), encoded by UGT2B10 or UGT2A3 or UGT2B28 or UGT3A1 or UGT2B4 or UGT1A6 or UGT3A2 or UGT2B7 or UGT2A1 or UGT2B15 or UGT2B17 or UGT2B11 or UGT1A5 or UGT1A9 or UGT1A1 or UGT1A8 or UGT1A10 or UGT1A3 or UGT1A7 or UGT1A4.
- estradiol-17beta + H+ + NADPH + O2 -> estriol + H2O + NADP+ in the endoplasmic reticulum. ESTRr, no gene assigned.
- estriol + UDP-glucuronate -> 16-glucuronide-estriol + UDP in the endoplasmic reticulum. MAR07984 (EC 2.4.1.17), encoded by UGT2B28 or UGT2B4 or UGT1A1 or UGT1A8 or UGT1A10. Closed in the default model.
- estrone [endoplasmic reticulum] + H+ [cytosol] + NADPH [endoplasmic reticulum] -> estradiol-17beta [endoplasmic reticulum] + NADP+ [endoplasmic reticulum]. MAR02041 (EC 1.1.1.62, 1.1.1.64), encoded by HSD17B6 or HSD17B2 or HSD17B1 or HSD17B7 or HSD17B12 or HSD17B11 or HSD17B8. PMID 19027824. Closed in the default model.
- estrone + H+ + NADPH -> estradiol-17beta + NADP+ in the endoplasmic reticulum. Testicular 17-Beta-Hydroxysteroid Dehydrogenase (EC 1.1.1.62), encoded by HSD17B7. PMID 12732193.
- 4-androstene-3,17-dione + H+ + NADH -> NAD+ + testosterone in the endoplasmic reticulum. MAR07955 (EC 1.1.1.239), encoded by HSD17B6 or HSD17B2 or HSD17B8. Closed in the default model.
- NADPH + 2 O2 + testosterone -> estradiol-17beta + formate + 2 H2O + NADP+ in the endoplasmic reticulum. MAR07941, encoded by CYP3A43 or CYP2D6 or CYP3A5 or CYP2C18 or CYP2E1 or CYP2J2 or CYP19A1 or CYP1B1 or CYP2C9 or CYP2C8 or CYP1A1 or CYP1A2 or CYP4B1 or CYP2U1 or CYP3A4 or CYP3A7 or CYP2S1 or CYP4F11 or CYP4Z1 or CYP4F12 or CYP4X1 or CYP4F8 or CYP2B6 or CYP2F1 or CYP2A13 or CYP2A7 or CYP2A6 or CYP3A7-CYP3A51P. Closed in the default model.
- H+ + NADPH + O2 + testosterone -> 19-hydroxytestosterone + H2O + NADP+ in the endoplasmic reticulum. MAR07957 (EC 1.14.14.1), encoded by CYP3A43 or CYP2D6 or CYP3A5 or CYP2C18 or CYP2E1 or CYP2J2 or CYP19A1 or CYP1B1 or CYP2C9 or CYP2C8 or CYP1A1 or CYP1A2 or CYP4B1 or CYP2U1 or CYP3A4 or CYP3A7 or CYP2C19 or CYP2S1 or CYP4F11 or CYP4Z1 or CYP4F12 or CYP4X1 or CYP4F8 or CYP2B6 or CYP2F1 or CYP2A13 or CYP2A7 or CYP2A6 or CYP3A7-CYP3A51P. Closed in the default model.
- H+ + NADPH + O2 + testosterone -> 6beta-hydroxytestosterone + H2O + NADP+ in the endoplasmic reticulum. MAR07958 (EC 1.14.14.1), encoded by CYP3A7 or CYP3A7-CYP3A51P. Closed in the default model.
- testosterone + UDP-glucuronate -> testosterone glucuronide + UDP in the endoplasmic reticulum. MAR07959 (EC 2.4.1.17), encoded by UGT2B28 or UGT2B7 or UGT2B17 or UGT1A1 or UGT1A8 or UGT1A10. Closed in the default model.
- 17alpha-hydroxypregnenolone + NAD+ -> 17alpha-hydroxyprogesterone + H+ + NADH in the endoplasmic reticulum. MAR07939 (EC 5.3.3.1), encoded by HSD3B1 or HSD3B2. Closed in the default model.
- 17alpha-hydroxyprogesterone + H+ + NADPH + O2 -> 11-deoxycortisol + H2O + NADP+ in the endoplasmic reticulum. MAR07928 (EC 1.14.99.10), encoded by CYP21A2. Closed in the default model.
- 17alpha-hydroxyprogesterone + H+ + NADPH + 0.5 O2 -> 4-androstene-3,17-dione + acetaldehyde + H2O + NADP+ in the endoplasmic reticulum. MAR07938 (EC 1.14.99.9), encoded by CYP17A1. Closed in the default model.
- cortisone + H+ + NADPH -> cortisol + NADP+ in the endoplasmic reticulum. MAR07942 (EC 1.1.1.146), encoded by HSD11B1. Closed in the default model.
- cortisol + H+ + NADPH -> 11beta-hydroxyandrost-4-ene-3,17-dione + acetaldehyde + H2O + NADP+ in the endoplasmic reticulum. RE2768R (EC 2.3.1.65), encoded by CYP17A1. PMID 10049998.
- cortisone + H+ + NADH -> cortisol + NAD+ in the endoplasmic reticulum. MAR07943 (EC 1.1.1.-), encoded by HSD11B2. Closed in the default model.
- estrone 3-sulfate + H2O -> estrone + H+ + sulfate in the endoplasmic reticulum. MAR07945 (EC 3.1.6.2), encoded by STS.
- H2O + pregnenolone sulfate -> H+ + pregnenolone + sulfate in the endoplasmic reticulum. MAR07948 (EC 3.1.6.2), encoded by STS. Closed in the default model.
- NAD+ + pregnenolone -> H+ + NADH + progesterone in the endoplasmic reticulum. MAR07931 (EC 5.3.3.1), encoded by HSD3B1 or HSD3B2. Closed in the default model.
- H+ + NADPH + O2 + progesterone -> 11-deoxycorticosterone + H2O + NADP+ in the endoplasmic reticulum. MAR07932 (EC 1.14.99.10), encoded by CYP21A2. Closed in the default model.
- H+ + NADPH + O2 + progesterone -> 17alpha-hydroxyprogesterone + H2O + NADP+ in the endoplasmic reticulum. MAR07937 (EC 1.14.99.9), encoded by CYP17A1. Closed in the default model.
- cholesterol-sulfate + H2O -> cholesterol + H+ + sulfate in the endoplasmic reticulum. MAR07950 (EC 3.1.6.2), encoded by STS. Closed in the default model.
- dehydroepiandrosterone sulfate + H2O -> dehydroepiandrosterone + H+ + sulfate in the endoplasmic reticulum. MAR07952 (EC 3.1.6.2), encoded by STS. Closed in the default model.
- androsterone + UDP-glucuronate -> androsterone-glucuronide + UDP in the endoplasmic reticulum. MAR07965 (EC 2.4.1.17), encoded by UGT2B28 or UGT2B7 or UGT2B17 or UGT1A1 or UGT1A8 or UGT1A10.
- androsterone + H+ + NADPH + 1.5 O2 -> 16alpha-hydroxydehydroepiandrosterone + 2 H2O + NADP+ in the endoplasmic reticulum. MAR07970 (EC 1.1.1.270), encoded by HSD17B7.
- 16alpha-hydroxydehydroepiandrosterone + H+ + NADH -> 5alpha-androstane-3,17-dione + H2O + NAD+ in the endoplasmic reticulum. MAR07971 (EC 5.3.3.1), encoded by HSD3B1 or HSD3B2. Closed in the default model.
- 16alpha-hydroxydehydroepiandrosterone + H+ + NADPH -> 5alpha-androstane-3,17-dione + H2O + NADP+ in the endoplasmic reticulum. MAR07972 (EC 5.3.3.1), encoded by HSD3B1 or HSD3B2.
- 17alpha-hydroxypregnenolone + NAD+ -> 17alpha-hydroxyprogesterone + H+ + NADH in the cytosol. MAR07973 (EC 5.3.3.1), encoded by HSD3B1 or HSD3B2. Closed in the default model.
- 17alpha-hydroxyprogesterone + H+ + NADPH + O2 -> 21-deoxycortisol + H2O + NADP+ in the cytosol. MAR01989 (EC 1.14.15.4), encoded by CYP11B1 or CYP11B2. Closed in the default model.
- 5-alpha-dihydrotestosterone + PAPS -> 5alpha-dihydrotestosterone-sulfate + H+ + PAP in the cytosol. MAR07974 (EC 2.8.2.14), encoded by SULT2A1. Closed in the default model.
- PAPS + testosterone -> H+ + PAP + testosterone sulfate in the cytosol. MAR07978 (EC 2.8.2.14), encoded by SULT2A1. Closed in the default model.
- etiocholanolone + UDP-glucuronate -> etiocholan-3alpha-ol-17-one 3-glucuronide + UDP in the endoplasmic reticulum. MAR07980 (EC 2.4.1.17), encoded by UGT1A1 or UGT1A8 or UGT1A10.
- 5-alpha-dihydrotestosterone + UDP-glucuronate -> 5alpha-dihydrotestosterone-glucuronide + UDP in the endoplasmic reticulum. MAR07987 (EC 2.4.1.17), encoded by UGT2B28 or UGT2B4 or UGT1A1 or UGT1A8 or UGT1A10. Closed in the default model.
- bilirubin + UDP-glucuronate <-> bilirubin-monoglucuronoside + UDP in the endoplasmic reticulum. UDP-Glucuronosyltransferase 1-10 Precursor, Microsomal (EC 2.4.1.17), encoded by UGT1A8. PMID 7945246.
- 4-androstene-3,17-dione + H+ + NADPH + O2 -> H2O + NADP+ + 19-Hydroxyandrost-4-Ene-3,17-Dione in the cytosol. Hydroxylation of Androst-4-Ene-3, 17-Dione (EC 1.14.14.1), encoded by CYP2D6. PMID 21962087. Closed in the default model.
- 16alpha-hydroxyestrone + H+ + NADH -> estriol + NAD+ in the endoplasmic reticulum. ESTR2r (EC 6.2.1.2), no gene assigned. Closed in the default model.

Genes: ACAA1, EHHADH, HSD17B4, HSD17B10, HADHA, HADH, STS, STARD7, STARD8, STARD13, STAR, STARD9, STARD4, STARD5, STARD6, STARD10, COQ6, CYP2E1, CYP4V2, CYP11A1, CYP21A2, HSD3B1, HSD3B2, CYP11B1, CYP11B2, CYP17A1, SRD5A3, SRD5A1, SRD5A2, AKR1C2, AKR1C1, AKR1C3, AKR1C4, UGT2B10, UGT2A3, UGT2B28, UGT3A1, UGT2B4, UGT1A6, UGT3A2, UGT2B7, UGT2A1, UGT2B15, UGT2B17, UGT2B11, UGT1A5, UGT1A9, UGT1A1, UGT1A8, UGT1A10, UGT1A3, UGT1A7, UGT1A4, TPO, CYP3A43, CYP2D6, CYP3A5, CYP2C18, CYP2J2, CYP19A1, CYP1B1, CYP2C9, CYP2C8, CYP1A1, CYP1A2, CYP4B1, CYP2U1, CYP3A4, CYP3A7, CYP2S1, CYP4F11, CYP4Z1, CYP4F12, CYP4X1, CYP4F8, CYP2B6, CYP2F1, CYP2A13, CYP2A7, CYP2A6, CYP3A7-CYP3A51P, HSD11B1, HSD11B2, HSD17B6, HSD17B2, HSD17B8, CYP2C19, HSD17B1, HSD17B7, HSD17B12, HSD17B11, SULT2A1